Vitamin B6 metabolism in Staphylococcus aureus subsp aureus 21331
Subsystem of AGORA2 Staphylococcus aureus subsp aureus 21331, a genome-scale metabolic model of Staphylococcus aureus subsp aureus 21331, version 2.01. It holds 3 reactions and 4 genes.

- Water + O-Phospho-4-hydroxy-L-threonine => 4-Hydroxy-L-threonine + hydrogenphosphate in the cytosol. 4-Hydroxy-L-threonine synthase (EC 4.2.3.1), encoded by SA21331_RS09270. MetaNetX MNXR239.
- 4-Phospho-D-erythronate + Nicotinamide adenine dinucleotide <=> proton + Nicotinamide adenine dinucleotide - reduced + 2-Oxo-3-hydroxy-4-phosphobutanoate in the cytosol. Erythronate 4-phosphate (4per) dehydrogenase (EC 1.1.1.290), encoded by 904766.3.702_4.peg. MetaNetX MNXR4160.
- Glyceraldehyde 3-phosphate + L-glutamine + D-ribulose 5-phosphate(2-) => L-glutamate + 3 Water + proton + hydrogenphosphate + Pyridoxal 5-phosphate in the cytosol. Pyridoxine biosynthesis glutamine amidotransferase (EC 2.4.2.-), encoded by SA21331_RS09920 or SA21331_RS09925. MetaNetX MNXR79873.